Pyrimidine metabolism in Lentilactobacillus parabuchneri
Subsystem of Lactobacillus parabuchneri strain FAM23169 (Tjmoutinho/Lactobacillus), a genome-scale metabolic model of Lentilactobacillus parabuchneri. It holds 38 reactions and 36 genes.
The model file names no subsystems; reactions are grouped by the subsystem or pathway that their identifiers have in BiGG, VMH, KEGG or MetaCyc, so a group may be only a fragment of its pathway.

1. ATP:CMP phosphotransferase (rxn00364_c), EC 2.7.4.14, 2.7.4.25
   ATP + CMP + H+ <=> ADP + CDP  (cytosol)
   Genes: 152331_._28_._peg_._2363

2. 2'-Deoxycytidine diphosphate:oxidized-thioredoxin 2'-oxidoreductase (rxn06076_c), EC 1.17.4.1
   CDP + trdrd => H2O + dCDP + trdox  (cytosol)
   Genes: 152331_._28_._peg_._1169 and 152331_._28_._peg_._1912 and 152331_._28_._peg_._1913

3. ATP:dCMP phosphotransferase (rxn01219_c), EC 2.7.4.14, 2.7.4.25
   ATP + H+ + dCMP <=> ADP + dCDP  (cytosol)
   Genes: 152331_._28_._peg_._2363

4. NADPH:oxidized-thioredoxin oxidoreductase (rxn05289_c), EC 1.6.4.5, 1.8.1.9
   NADPH + H+ + trdox <=> NADP + trdrd  (cytosol)
   Genes: 152331_._28_._peg_._1963 or 152331_._28_._peg_._409

5. 2'-Deoxyuridine 5'-diphosphate:oxidized-thioredoxin 2'-oxidoreductase (rxn06075_c), EC 1.17.4.1
   UDP + trdrd => H2O + dUDP + trdox  (cytosol)
   Genes: 152331_._28_._peg_._1169 and 152331_._28_._peg_._1912 and 152331_._28_._peg_._1913

6. ATP:dUMP phosphotransferase (rxn01517_c), EC 2.7.4.4, 2.7.4.9
   ATP + H+ + dUMP <=> ADP + dUDP  (cytosol)
   Genes: 152331_._28_._peg_._2266

7. 2'-Deoxyuridine 5'-triphosphate:oxydized-thioredoxin 2'-oxidoreductase (rxn05235_c), EC 1.17.4.2
   CTP + trdrd => H2O + dCTP + trdox  (cytosol)

8. dCMP aminohydrolase (rxn01217_c), EC 3.5.4.12
   H2O + H+ + dCMP => NH3 + dUMP  (cytosol)
   Genes: 152331_._28_._peg_._146

9. ATP:deoxyuridine 5'-phosphotransferase (rxn01518_c), EC 2.7.1.21
   ATP + Deoxyuridine <=> ADP + H+ + dUMP  (cytosol)
   Genes: 152331_._28_._peg_._36

10. 5,10-Methylenetetrahydrofolate:dUMP C-methyltransferase (rxn01520_c), EC 2.1.1.45
   5-10-Methylenetetrahydrofolate + dUMP => dTMP + Dihydrofolate  (cytosol)
   Genes: 152331_._28_._peg_._2355

11. ATP:thymidine 5'-phosphotransferase (rxn01143_c), EC 2.7.1.21
   ATP + Thymidine <=> ADP + H+ + dTMP  (cytosol)
   Genes: 152331_._28_._peg_._36

12. ATP:dTMP phosphotransferase (rxn01513_c), EC 2.7.4.12, 2.7.4.13, 2.7.4.9
   ATP + H+ + dTMP <=> ADP + dTDP  (cytosol)
   Genes: 152331_._28_._peg_._1921

13. (S)-Dihydroorotate amidohydrolase (rxn01465_c), EC 3.5.2.3
   H2O + S-Dihydroorotate <=> H+ + N-Carbamoyl-L-aspartate  (cytosol)
   Genes: 152331_._28_._peg_._639

14. ITP:cytidine 5'-phosphotransferase (rxn00707_c), EC 2.7.1.48
   ITP + Cytidine <=> CMP + H+ + IDP  (cytosol)
   Genes: 152331_._28_._peg_._2363

15. ITP:uridine 5'-phosphotransferase (rxn00715_c), EC 2.7.1.48
   ITP + Uridine <=> H+ + IDP + UMP  (cytosol)
   Genes: 152331_._28_._peg_._2230

16. GTP:uridine 5'-phosphotransferase (rxn00713_c), EC 2.7.1.48
   GTP + Uridine <=> GDP + H+ + UMP  (cytosol)
   Genes: 152331_._28_._peg_._2230

17. ATP:UMP phosphotransferase (rxn00119_c), EC 2.7.4.14, 2.7.4.22, 2.7.4.4
   ATP + H+ + UMP <=> ADP + UDP  (cytosol)
   Genes: 152331_._28_._peg_._1643 or 152331_._28_._peg_._2266

18. ATP:uridine 5'-phosphotransferase (rxn00709_c), EC 2.7.1.48
   ATP + Uridine <=> ADP + H+ + UMP  (cytosol)
   Genes: 152331_._28_._peg_._2230

19. GTP:cytidine 5'-phosphotransferase (rxn00369_c), EC 2.7.1.-, 2.7.1.48
   GTP + Cytidine <=> GDP + CMP + H+  (cytosol)
   Genes: 152331_._28_._peg_._2230

20. UTP:L-glutamine amido-ligase (ADP-forming) (rxn00412_c), EC 6.3.4.2
   H2O + ATP + L-Glutamine + UTP => ADP + Phosphate + L-Glutamate + CTP + 2 H+  (cytosol)
   Genes: 152331_._28_._peg_._1768 or 152331_._28_._peg_._134

21. UTP:ammonia ligase(ADP-forming) (rxn00410_c), EC 6.3.4.2
   ATP + NH3 + UTP <=> ADP + Phosphate + CTP + 2 H+  (cytosol)
   Genes: 152331_._28_._peg_._1768 or 152331_._28_._peg_._134

22. 5-Methylcytosine aminohydrolase (rxn01025_c), EC 3.5.4.1
   H2O + H+ + 5-Methylcytosine => NH3 + Thymine  (cytosol)
   Genes: 152331_._28_._peg_._1303

23. hydrogen-carbonate:L-glutamine amido-ligase (ADP-forming, carbamate-phosphorylating) (rxn00414_c), EC 6.3.5.5
   H2O + 2 ATP + L-Glutamine + H2CO3 => 2 ADP + Phosphate + L-Glutamate + 2 H+ + Carbamoylphosphate  (cytosol)
   Genes: (152331_._28_._peg_._2317 or 152331_._28_._peg_._642) and (152331_._28_._peg_._2318 or 152331_._28_._peg_._641)

24. Carbamoyl-phosphate:L-aspartate carbamoyltransferase (rxn01018_c), EC 2.1.3.2
   L-Aspartate + Carbamoylphosphate => Phosphate + H+ + N-Carbamoyl-L-aspartate  (cytosol)
   Genes: 152331_._28_._peg_._640

25. ATP:cytidine 5'-phosphotransferase (rxn00365_c), EC 2.7.1.-, 2.7.1.213, 2.7.1.48
   ATP + Cytidine <=> ADP + CMP + H+  (cytosol)
   Genes: 152331_._28_._peg_._2230

26. UTP:cytidine 5'-phosphotransferase (rxn00368_c), EC 2.7.1.48
   UTP + Cytidine <=> UDP + CMP + H+  (cytosol)
   Genes: 152331_._28_._peg_._2230

27. Deoxycytidine aminohydrolase (rxn01800_c), EC 3.5.4.14, 3.5.4.5
   H2O + H+ + Deoxycytidine => NH3 + Deoxyuridine  (cytosol)
   Genes: 152331_._28_._peg_._2258

28. deoxyuridine:orthophosphate 2-deoxy-D-ribosyltransferase (rxn01799_c), EC 2.4.2.1, 2.4.2.23, 2.4.2.3
   Phosphate + Deoxyuridine <=> Uracil + deoxyribose-1-phosphate  (cytosol)
   Genes: 152331_._28_._peg_._1675 or 152331_._28_._peg_._1677

29. uracil hydro-lyase (adding D-ribose 5-phosphate;pseudouridine-5'-phosphate-forming) (rxn00776_c), EC 3.2.-.-, 4.2.1.70
   Uracil + ribose-5-phosphate => H2O + Pseudouridine 5'-phosphate  (cytosol)
   Genes: (152331_._28_._peg_._1191 or 152331_._28_._peg_._2320) and 152331_._28_._peg_._2368

30. UMP:diphosphate phospho-alpha-D-ribosyltransferase (rxn00711_c), EC 2.4.2.9
   Uracil + PRPP => PPi + H+ + UMP  (cytosol)
   Genes: 152331_._28_._peg_._2319 and 152331_._28_._peg_._31

31. Uridine:phosphate alpha-D-ribosyltransferase (rxn01366_c), EC 2.4.2.2, 2.4.2.3
   Phosphate + Uridine <=> Uracil + Ribose 1-phosphate  (cytosol)
   Genes: 152331_._28_._peg_._1677

32. Cytidine:orthophosphate alpha-D-ribosyltransferase (rxn01648_c), EC 2.4.2.2
   Phosphate + Cytidine <=> Cytosine + Ribose 1-phosphate  (cytosol)
   Genes: 152331_._28_._peg_._1677

33. Cytosine aminohydrolase (rxn00717_c), EC 3.5.4.1
   H2O + H+ + Cytosine => NH3 + Uracil  (cytosol)
   Genes: 152331_._28_._peg_._1303

34. (S)-dihydroorotate:fumarate oxidoreductase (rxn01360_c), EC 1.3.3.1, 1.3.98.1
   O2 + S-Dihydroorotate => H2O2 + Orotate  (cytosol)
   Genes: 152331_._28_._peg_._508

35. Orotidine-5'-phosphate:diphosphate phospho-alpha-D-ribosyl-transferase (rxn01362_c), EC 2.4.2.10
   PRPP + Orotate => PPi + H+ + Orotidylic acid  (cytosol)
   Genes: 152331_._28_._peg_._509 or 152331_._28_._peg_._519

36. orotidine-5'-phosphate carboxy-lyase (UMP-forming) (rxn00710_c), EC 4.1.1.23
   H+ + Orotidylic acid => CO2 + UMP  (cytosol)
   Genes: 152331_._28_._peg_._510

37. Cytidine aminohydrolase (rxn01368_c), EC 3.5.4.5
   H2O + H+ + Cytidine => NH3 + Uridine  (cytosol)
   Genes: 152331_._28_._peg_._2258

38. dUTP nucleotidohydrolase (rxn01519_c), EC 3.6.1.19, 3.6.1.23
   H2O + dUTP => PPi + 2 H+ + dUMP  (cytosol)
   Genes: 152331_._28_._peg_._1890 or 152331_._28_._peg_._1014